Glycine, serine and threonine metabolism in Sphingobacterium thalpophilum
Subsystem of 259.5 (emmamglass/ProbioticsAndWomensHealth), a genome-scale metabolic model of Sphingobacterium thalpophilum. It holds 28 reactions and 41 genes.
The model file names no subsystems; reactions are grouped by the subsystem or pathway that their identifiers have in BiGG, VMH, KEGG or MetaCyc, so a group may be only a fragment of its pathway.
Identifiers like stha:NCTC11429_02230 are KEGG genes, often of other species, which seem to stand in for this genome's matching genes.

1. Phosphoglycerate Dehydrogenase, EC 1.1.1.95
   3-Phosphoglycerate + NAD <=> 3-Phosphonooxypyruvate + NADH + H+  (cytosol)
   Genes: stha:NCTC11429_02230 or stha:NCTC11429_01844 or stha:NCTC11429_01633 or stha:NCTC11429_03730 or stha:NCTC11429_03467

2. 3Php Transaminase, EC 2.6.1.52
   phosphoserine + 2-Oxoglutarate <=> L-Glutamate + 3-Phosphonooxypyruvate  (cytosol)
   Genes: stha:NCTC11429_03466

3. D-Serine Ammonia-Lyase, EC 4.3.1.18
   D-Serine => NH3 + Pyruvate  (cytosol)
   Genes: hse:Hsero_1748

4. SARCOX-RXN, EC 1.5.3.1
   Sarcosine + H2O + O2 => H2O2 + Glycine + Formaldehyde  (cytosol)
   Genes: oah:DR92_4 or salo:EF888_07975 or dea:FPZ08_02125

5. Arginine-Glycine Transamidinase, EC 2.1.4.1
   Glycine + L-Arginine <=> Glycocyamine + Ornithine  (cytosol)
   Genes: mes:Meso_2108

6. Acetyl-Coa:Glycine C-Acetyltransferase, EC 2.3.1.29
   Acetyl-CoA + Glycine <=> L-2-Amino-acetoacetate + CoA  (cytosol)
   Genes: stha:NCTC11429_01458 or stha:NCTC11429_04505

7. L-Threonine:NAD+ oxidoreductase, EC 1.1.1.103
   L-Threonine + NAD <=> NADH + H+ + L-2-Amino-acetoacetate  (cytosol)
   Genes: spib:G8759_17270

8. Glycine-Cleavage Complex (Lipoylprotein), Mitochondrial, EC 1.4.4.2
   Glycine + H+ + Lipoylprotein <=> CO2 + S-Aminomethyldihydrolipoylprotein  (cytosol)
   Genes: stha:NCTC11429_01525

9. S-Aminomethyldihydrolipoylprotein:(6S)-Tetrahydrofolate Aminomethyltransferase (Ammonia-Forming), EC 2.1.2.10
   S-Aminomethyldihydrolipoylprotein + Tetrahydrofolate <=> NH3 + 5-10-Methylenetetrahydrofolate + Dihydrolipolprotein  (cytosol)
   Genes: stha:NCTC11429_01544

10. 5,10-Methylenetetrahydrofolate:glycine hydroxymethyltransferase, EC 2.1.2.1
   L-Serine + Tetrahydrofolate <=> H2O + Glycine + 5-10-Methylenetetrahydrofolate  (cytosol)
   Genes: aji:C0Z10_10315 or stha:NCTC11429_00727

11. Rxn0-5234.M.Chlamyexp.L-Allo-Threonine, EC 4.1.2.48, 4.1.2.49, 4.1.2.5
   L-Allothreonine <=> Glycine + Acetaldehyde  (cytosol)
   Genes: stha:NCTC11429_04134

12. Threonine Aldolase, EC 4.1.2.5
   L-Threonine <=> Glycine + Acetaldehyde  (cytosol)
   Genes: stha:NCTC11429_04134

13. dihydrolipoylprotein:NAD+ oxidoreductase, EC 1.8.1.4
   Dihydrolipolprotein + NAD <=> Lipoylprotein + NADH + H+  (cytosol)
   Genes: stha:NCTC11429_00777 or stha:NCTC11429_00774

14. Homoserine Dehydrogenase, EC 1.1.1.3
   L-Homoserine + NAD <=> L-Aspartate4-semialdehyde + NADH + H+  (cytosol)
   Genes: stha:NCTC11429_04847 or stha:NCTC11429_02417

15. Homoserine Dehydrogenase, EC 1.1.1.3
   NADP + L-Homoserine <=> NADPH + H+ + L-Aspartate4-semialdehyde  (cytosol)
   Genes: stha:NCTC11429_04847 or stha:NCTC11429_02417

16. Aspartate-Semialdehyde Dehydrogenase, EC 1.2.1.11
   NADPH + H+ + 4-Phospho-L-aspartate <=> NADP + Phosphate + L-Aspartate4-semialdehyde  (cytosol)
   Genes: kci:CKCE_0405 or stha:NCTC11429_01831

17. Aspartate Kinase, EC 2.7.2.4
   ATP + L-Aspartate <=> 4-Phospho-L-aspartate + ADP  (cytosol)
   Genes: stha:NCTC11429_04470 or stha:NCTC11429_03468 or stha:NCTC11429_02417

18. Aminoacetone:Oxygen Oxidoreductase(Deaminating), EC 1.4.3.21, 1.4.3.4
   Aminoacetone + H2O + O2 => NH3 + H2O2 + 2-Oxopropanal  (cytosol)
   Genes: sme:SM_b21110

19. D-Glycerate Dehydrogenase, EC 1.1.1.79, 1.1.1.81
   NADP + Glycerate <=> NADPH + H+ + Hydroxypyruvate  (cytosol)
   Genes: stha:NCTC11429_00275

20. D-Glycerate Dehydrogenase, EC 1.1.1.26, 1.1.1.29, 1.1.1.81
   NAD + Glycerate <=> NADH + H+ + Hydroxypyruvate  (cytosol)
   Genes: stha:NCTC11429_00275 or stha:NCTC11429_05102

21. L-O-Phosphoserine phosphohydrolase, EC 3.1.3.3
   H2O + phosphoserine => Phosphate + L-Serine  (cytosol)
   Genes: med:MELS_0905 or sphn:BV902_13530

22. Tryptophan Synthase, EC 4.2.1.20
   L-Serine + Indoleglycerol phosphate <=> H2O + L-Tryptophan + Glyceraldehyde3-phosphate  (cytosol)
   Genes: stha:NCTC11429_00757 or stha:NCTC11429_00758

23. Cdp-Diacylglycerol:L-Serine 3-Phosphatidyltransferase, EC 2.7.8.8
   CDP-diacylglycerol + L-Serine <=> CMP + H+ + ps_BS  (cytosol)
   Genes: stha:NCTC11429_03153 or ard:AXF14_02955

24. L-Serine Ammonia-Lyase, EC 4.2.1.13, 4.3.1.17, 4.3.1.19
   L-Serine => NH3 + Pyruvate  (cytosol)
   Genes: stha:NCTC11429_02058 or stha:NCTC11429_01866

25. ATP:L-homoserine O-phosphotransferase, EC 2.7.1.39
   ATP + L-Homoserine => ADP + H+ + O-Phospho-L-homoserine  (cytosol)
   Genes: stha:NCTC11429_02418

26. O-Phospho-L-homoserine phospho-lyase (adding water), EC 4.2.3.1, 4.2.99.2
   O-Phospho-L-homoserine + H2O => Phosphate + L-Threonine  (cytosol)
   Genes: stha:NCTC11429_02419

27. L-serine dehydratase, EC 4.3.1.19
   L-Threonine => NH3 + 2-Oxobutyrate  (cytosol)
   Genes: stha:NCTC11429_02058

28. R09800, EC 3.5.4.44
   Ectoine + H2O <=> (2S)-2-acetamido-4-aminobutanoate  (cytosol)
   Genes: pig:EGT29_03410

Genes: stha:NCTC11429_02230, stha:NCTC11429_01844, stha:NCTC11429_01633, stha:NCTC11429_03730, stha:NCTC11429_03467, mes:Meso_2108, hse:Hsero_1748, stha:NCTC11429_00757, stha:NCTC11429_00758, oah:DR92_4, salo:EF888_07975, dea:FPZ08_02125, stha:NCTC11429_03153, ard:AXF14_02955, stha:NCTC11429_00777, stha:NCTC11429_00774, stha:NCTC11429_04847, stha:NCTC11429_02417, stha:NCTC11429_04470, stha:NCTC11429_03468, kci:CKCE_0405, stha:NCTC11429_01831, stha:NCTC11429_03466, stha:NCTC11429_01458, stha:NCTC11429_04505, spib:G8759_17270, stha:NCTC11429_02419, stha:NCTC11429_02058, stha:NCTC11429_01866, stha:NCTC11429_01544, sme:SM_b21110, stha:NCTC11429_00275, stha:NCTC11429_05102, stha:NCTC11429_01525, aji:C0Z10_10315, stha:NCTC11429_00727, med:MELS_0905, sphn:BV902_13530, stha:NCTC11429_04134, stha:NCTC11429_02418, pig:EGT29_03410